Path2Models BMID000000142465: Valine, leucine and isoleucine degradation
Organism: Nocardiopsis alba (strain ATCC BAA-2165 / BE74)
21 reactions and 38 genes.
The model assigns no subsystems; reactions are grouped by the KEGG pathway of their KEGG reaction, so a group may be only a fragment of its pathway. Arrows are two-way because the pipeline did not curate directions.

1. Acetyl-CoA:acetyl-CoA C-acetyltransferase (MNXR341_i), EC 2.3.1.16, 2.3.1.9
   CoA + acetoacetyl-CoA(4-) <-> 2 acetyl-CoA(4-)  (intracellular)
   Genes: B005_1317 or B005_2871 or B005_3229

2. (S)-3-hydroxy-3-methylglutaryl-CoA acetoacetate-lyase (acetyl-CoA-forming) (MNXR2984_i), EC 4.1.3.4
   acetoacetate + acetyl-CoA(4-) <-> (3S)-3-hydroxy-3-methylglutaryl-CoA(5-)  (intracellular)
   Genes: B005_3894

3. (S)-3-Hydroxy-3-methylglutaryl-CoA hydro-lyase (trans-3-methylglutaconyl-CoA-forming) (MNXR31881_i), EC 4.2.1.18
   H2O + 3-methylglutaconyl-CoA <-> (3S)-3-hydroxy-3-methylglutaryl-CoA(5-)  (intracellular)
   Genes: B005_0376

4. 3-Methylcrotonoyl-CoA:carbon-dioxide ligase (ADP-forming) (MNXR35990_i), EC 6.4.1.4
   H(+) + ADP + phosphate + 3-methylglutaconyl-CoA <-> ATP + 3-methylbut-2-enoyl-CoA + bicarbonate  (intracellular)
   Genes: B005_0219

5. Propanoyl-CoA:carbon-dioxide ligase (ADP-forming) (MNXR4384_i), EC 6.4.1.3
   H(+) + (S)-methylmalonyl-CoA(5-) + ADP + phosphate <-> ATP + bicarbonate + propionyl-CoA(4-)  (intracellular)
   Genes: B005_0182 or B005_1109

6. 3-Hydroxyisopentyl-CoA hydro-lyase (MNXR5605_i), EC 4.2.1.17
   H2O + 3-methylbut-2-enoyl-CoA <-> 3-hydroxyisovaleryl-CoA  (intracellular)
   Genes: B005_2460 or B005_2746

7. (2S,3S)-3-Hydroxy-2-methylbutanoyl-CoA hydro-liase (MNXR1873_i), EC 4.2.1.17
   H2O + 2-methylbut-2-enoyl-CoA <-> (2S,3S)-3-hydroxy-2-methylbutanoyl-CoA(4-)  (intracellular)
   Genes: B005_2460 or B005_2746

8. (R)-Methylmalonyl-CoA CoA-carbonylmutase (MNXR3604_i), EC 5.4.99.2
   succinyl-CoA(5-) <-> (R)-methylmalonyl-CoA(5-)  (intracellular)
   Genes: B005_1592 or B005_1593 or B005_2846 or B005_3234

9. Methylmalonyl-CoA epimerase (MNXR3601_i), EC 5.1.99.1
   (R)-methylmalonyl-CoA(5-) <-> (S)-methylmalonyl-CoA(5-)  (intracellular)
   Genes: B005_3228

10. (S)-3-Hydroxyisobutyryl-CoA hydro-lyase (MNXR32870_i), EC 4.2.1.17
   H2O + methacrylyl-CoA <-> (S)-3-hydroxyisobutyryl-CoA  (intracellular)
   Genes: B005_2460 or B005_2746

11. L-Isoleucine:oxygen oxidoreductase (deaminating) (MNXR5949_i), EC 1.4.3.2
   H2O + L-isoleucine zwitterion + dioxygen <-> NH4(+) + hydrogen peroxide + (S)-3-methyl-2-oxovalerate  (intracellular)
   Genes: B005_0231 or B005_3009

12. L-Isoleucine:2-oxoglutarate aminotransferase (MNXR31743_i), EC 2.6.1.42, 2.6.1.67
   2-oxoglutarate + L-isoleucine zwitterion <-> (S)-3-methyl-2-oxovalerate + L-glutamate  (intracellular)
   Genes: B005_0231 or B005_3009

13. R07603 (MNXR60447_i), EC 1.2.4.4
   2 H(+) + (S)-3-methyl-2-oxovalerate + Thiamine diphosphate <-> CO(2) + 2-Methyl-1-hydroxybutyl-TPP  (intracellular)
   Genes: B005_0129 or B005_1117 or B005_1773

14. R07604 (MNXR60448_i), EC 1.2.4.4
   H(+) + [Dihydrolipoyllysine-residue (2-methylpropanoyl)transferase] S-(2-methylbutanoyl)dihydrolipoyllysine + Thiamine diphosphate <-> 2-Methyl-1-hydroxybutyl-TPP + Enzyme N6-(lipoyl)lysine  (intracellular)
   Genes: B005_0129 or B005_1117 or B005_1773

15. enzyme N6-(dihydrolipoyl)lysine:NAD+ oxidoreductase (MNXR60456_i), EC 1.8.1.4
   H(+) + NADH(2-) + Enzyme N6-(lipoyl)lysine <-> dihydrolipoylprotein + NAD(+)  (intracellular)
   Genes: B005_0129 or B005_1117 or B005_1773 or B005_0130 or B005_0131 or B005_0846 or B005_2652 or B005_2653 or B005_0197 or B005_0198 or B005_0199 or B005_1701 or B005_1702 or B005_1703 or B005_1941 or B005_1942 or B005_1943 or B005_2061 or B005_2062 or B005_2063

16. (S)-2-methylbutanoyl-CoA:enzyme N6-(dihydrolipoyl)lysine S-(2-methylbutanoyl)transferase (MNXR59455_i), EC 2.3.1.168
   dihydrolipoylprotein + 2-methylbutanoyl-CoA <-> CoA + [Dihydrolipoyllysine-residue (2-methylpropanoyl)transferase] S-(2-methylbutanoyl)dihydrolipoyllysine  (intracellular)
   Genes: B005_0129 or B005_1117 or B005_1773

17. L-leucine:NAD+ oxidoreductase (deaminating) (MNXR5732_i), EC 1.4.1.9
   H(+) + NADH(2-) + NH4(+) + 4-methyl-2-oxopentanoate <-> L-leucine zwitterion + H2O + NAD(+)  (intracellular)
   Genes: B005_0231 or B005_3009

18. L-Leucine:2-oxoglutarate aminotransferase (MNXR31792_i), EC 2.6.1.42, 2.6.1.6, 2.6.1.67
   4-methyl-2-oxopentanoate + L-glutamate <-> L-leucine zwitterion + 2-oxoglutarate  (intracellular)
   Genes: B005_0231 or B005_3009

19. L-Valine:2-oxoglutarate aminotransferase (MNXR32586_i), EC 2.6.1.42, 2.6.1.6
   3-methyl-2-oxobutanoate + L-glutamate <-> L-valine zwitterion + 2-oxoglutarate  (intracellular)
   Genes: B005_0231 or B005_3009

20. L-3-amino-isobutanoate:2-oxoglutarate aminotransferase (MNXR30457_i), EC 2.6.1.22
   2-oxoglutarate + (S)-3-aminoisobutyric acid zwitterion <-> L-glutamate + (S)-methylmalonate semialdehyde  (intracellular)
   Genes: B005_0834

21. L-Valine:NAD+ oxidoreductase(deaminating) (MNXR14818_i), EC 1.4.1.23, 1.4.1.9
   H(+) + NADH(2-) + NH4(+) + 3-methyl-2-oxobutanoate <-> L-valine zwitterion + H2O + NAD(+)  (intracellular)
   Genes: B005_0231 or B005_3009

Genes: B005_0129, B005_1117, B005_1773, B005_0130, B005_0131, B005_0846, B005_2652, B005_2653, B005_0197, B005_0198, B005_0199, B005_1701, B005_1702, B005_1703, B005_1941, B005_1942, B005_1943, B005_2061, B005_2062, B005_2063, B005_1317, B005_2871, B005_3229, B005_3894, B005_0376, B005_0219, B005_2460, B005_2746, B005_0231, B005_3009, B005_1592, B005_1593, B005_2846, B005_3234, B005_3228, B005_0182, B005_1109, B005_0834